Amino Acid Metabolism in an organism or community that the file does not name
Subsystem of CH8-bin.7 (IdunBurgos/Enrichment_cultures_GEM_analysis), a genome-scale metabolic model of an organism or community that the file does not name. It holds 20 reactions and 3 genes.
The model file names no subsystems; reactions are grouped by the subsystem or pathway that their identifiers have in BiGG, VMH, KEGG or MetaCyc, so a group may be only a fragment of its pathway.

reaction | equation | compartment | EC | gene rule | PMID
O3-Acetyl-L-serine acetate-lyase (adding hydrogen sulfide) | O-Acetyl-L-serine + Reduced thioredoxin + Thiosulfate => Acetate + L-Cysteine + Sulfite + Oxidized thioredoxin + H+ | cytosol | - | gene1391 | -
Aminopeptidase | Gly asn L + H2O <=> L-Asparagine + Glycine | cytosol | - | gene1018 | -
Aminopeptidase | Gly asp L + H2O <=> L-Aspartate + Glycine | cytosol | - | gene1018 | -
Aminopeptidase | Ala L asp L + H2O <=> L-Alanine + L-Aspartate | cytosol | - | gene1018 | -
L-alanine dehydrogenase | L-Alanine + H2O + NAD+ => H+ + NADH + Ammonium + Pyruvate | cytosol | 1.4.1.1 | - | -
Aminopeptidase | H2O + H+ + Met L ala L C8H16N2O3S <=> L-Alanine + L-Methionine | cytosol | - | gene1018 | -
Aminopeptidase | Ala L glu L + H2O <=> L-Alanine + L-Glutamate | cytosol | - | gene1018 | -
Aminopeptidase | Gly glu L + H2O <=> L-Glutamate + Glycine | cytosol | - | gene1018 | -
Argininosuccinate synthase, reversible | L-Aspartate + ATP + L-Citrulline => AMP + N(omega)-(L-Arginino)succinate + Diphosphate + H+ | cytosol | - | - | -
Aminopeptidase | Gly pro L C7H12N2O3 + H2O => Glycine + H+ + L-Proline | cytosol | - | gene1018 | -
Aminopeptidase | H2O + Proline-histidine-glutamine tripeptide => L-Glutamate + L-Histidine + L-Proline | cytosol | - | gene1018 | -
Aminopeptidase | H2O + Serine-glutamine-glycine tripeptide => L-Glutamate + Glycine + L-Serine | cytosol | - | gene1018 | -
5-methyltetrahydropteroyltriglutamate methyltransferase | S-Adenosyl-L-homocysteine + H+ + 5 Methyltetrahydropteroyltri L glutamate C25H36N8O12 <=> S-Adenosyl-L-methionine + Tetrahydropteroyltri L glutamate C24H34N8O12 | cytosol | - | - | -
Ornithine cyclodeaminase | Ornithine => Ammonium + L-Proline | cytosol | - | - | -
Phospho-threonine phosphatase | H2O + L-Threonine O-3-phosphate <=> Phosphate + L-Threonine | cytosol | - | gene1002 | -
Shikimate kinase | ATP + Shikimate => ADP + Shikimate 5-phosphate + H+ | cytosol | - | - | -
3-phosphoshikimate 1-carboxyvinyltransferase | Phosphoenolpyruvate + Shikimate 5-phosphate <=> 5-O-(1-Carboxyvinyl)-3-phosphoshikimate + Phosphate | cytosol | - | - | -
Pyridoxal-5-phosphate synthase | Glyceraldehyde 3-phosphate + L-Glutamine + Alpha-D-Ribose 5-phosphate => L-Glutamate + 3 H2O + H+ + Phosphate + Pyridoxal 5'-phosphate | cytosol | - | - | -
Phosphoribosyl-ATP pyrophosphatase | H2O + 1-(5-Phosphoribosyl)-ATP => Diphosphate + 1-(5-Phosphoribosyl)-AMP + H+ | cytosol | - | - | -
Threonine synthase | H2O + O-Phospho-L-homoserine => Phosphate + L-Threonine | cytosol | - | - | -

Genes: gene1391, gene1018, gene1002